AGORA2 Proteus mirabilis WGLW4: N-glycan degradation
Organism: Proteus mirabilis WGLW4
3 reactions and 4 genes.
Reactions are grouped by the subsystem they have in other AGORA2 strains.

- CMP-N-acetyl-beta-neuraminate(2-) + alpha-N-acetylneuraminosyl-(2->3)-beta-D-galactosyl-(1->4)-beta-D-glucosylceramide(1-) ⇌ CMP + GD3 + proton in the cytoplasm. CMP-N-acetylneuraminate:alpha-N-acetylneuraminyl-2,3-beta-D-galactoside alpha-2,8-N-acetylneuraminyltransferase, encoded by HMPREF1310_RS15370 or WP_004252565.1.
- alpha-N-Acetylneuraminyl-2,3-beta-D-galactosyl-R + CMP-N-acetyl-beta-neuraminate(2-) ⇌ alpha-N-Acetylneuraminyl-2,8-alpha-N-acetylneuraminyl-2,3-beta-D- galactosyl-R + CMP + proton in the cytoplasm. CMP-N-acetylneuraminate:alpha-N-acetylneuraminyl-2,3-beta-D-galactoside alpha-2,8-N-acetylneuraminyltransferase, encoded by WP_004252565.1 or HMPREF1310_RS15370.
- D-Galactosyl-1,4-beta-D-glucosyl-R + UDP-D-galactose(2-) ⇌ D-Galactosyl-1,3-beta-D-galactosyl-1,4-beta-D-glucosyl-R + proton + UDP in the cytoplasm. UDP-alpha-D-galactose:D-galactosyl-(1->4)-beta-D-glucosyl-R 3-beta-galactosyltransferase, encoded by WP_036900303.1 or HMPREF1310_RS04275.